469616.30 (emmamglass/PATHGENN): Amino sugar and nucleotide sugar metabolism
Organism: Fusobacterium mortiferum ATCC 9817
19 reactions and 20 genes.
The model file names no subsystems; reactions are grouped by the subsystem or pathway that their identifiers have in BiGG, VMH, KEGG or MetaCyc, so a group may be only a fragment of its pathway.
The model names genes by KEGG entries, such as fmo:C4N19_02695. These are probably homologs, not this organism's own genes.

- N-Acetyl-beta-D-glucosamine + Protein N-pros-phosphohistidine ⇌ N-Acetyl-D-glucosamine 6-phosphate + Protein histidine in the cytosol. Protein-N(pai)-phosphohistidine:sugar N(pai)-phosphotransferase (EC 2.7.1.69), encoded by fmo:C4N19_02695.
- N-Acetyl-D-glucosamine 6-phosphate ⇌ N-Acetylmannosamine 6-phosphate in the cytosol. N-Acetyl-D-glucosamine 6-phosphate 2-epimerase (EC 5.1.3.9), encoded by fmo:C4N19_06195 or fmo:C4N19_01670.
- H2O + N-Acetyl-D-glucosamine 6-phosphate ⇌ Acetate + D-Glucosamine phosphate in the cytosol. N-Acetyl-D-glucosamine-6-phosphate amidohydrolase (EC 3.5.1.25), encoded by fmo:C4N19_10090 or fmo:C4N19_13070.
- Acetyl-CoA + D-Glucosamine phosphate → CoA + H+ + N-Acetyl-D-glucosamine 6-phosphate in the cytosol. Glucosamine-Phosphate N-Acetyltransferase (EC 2.3.1.4), encoded by taa:NMY3_00921 or nic:DSQ20_03005.
- H2O + D-Glucosamine phosphate ⇌ NH3 + 6-O-phosphonato-beta-D-fructofuranose in the cytosol. D-Glucosamine-6-Phosphate Aminohydrolase (Ketol Isomerizing) (EC 3.5.99.6), encoded by fmo:C4N19_10095.
- D-Glucosamine phosphate ⇌ D-Glucosamine1-phosphate in the cytosol. Phosphoglucosamine Mutase (EC 5.4.2.10), encoded by fmo:C4N19_01495.
- Acetyl-CoA + D-Glucosamine1-phosphate → CoA + H+ + N-Acetyl-D-glucosamine1-phosphate in the cytosol. Glucosamine-1-Phosphate N-Acetyltransferase (EC 2.3.1.157), encoded by fmo:C4N19_04175.
- N-Acetyl-D-glucosamine1-phosphate + UTP ⇌ PPi + UDP-N-acetylglucosamine in the cytosol. Udp-N-Acetylglucosamine Diphosphorylase (EC 2.7.7.23), encoded by fmo:C4N19_04175.
- UDP-N-acetylglucosamine → UDP-2-acetamido-2,6-dideoxy-beta-L-arabino-4-hexulose + H2O in the cytosol. Udp-N-Acetylglucosamine Hydro-Lyase (Inverting; Udp-2-Acetamido-2,6-Dideoxy-Beta-L-Arabino-Hexos-4-Ulose-Forming) (EC 4.2.1.115), encoded by bmq:BMQ_pBM60010 or fmo:C4N19_00420.
- UDP-N-acetylglucosamine ⇌ UDP-N-acetyl-D-mannosamine in the cytosol. UDP-N-acetyl-D-glucosamine 2-epimerase (EC 5.1.3.14), encoded by bhp:BHAMNSH16_00280.
- UDP-N-acetylglucosamine + Phosphoenolpyruvate → UDP-N-acetylglucosamine enolpyruvate + Phosphate in the cytosol. Phosphoenolpyruvate:Udp-N-Acetyl-D-Glucosamine 1-Carboxyvinyl-Transferase (EC 2.5.1.7), encoded by fmo:C4N19_03320.
- NADP + UDP-MurNAc ⇌ UDP-N-acetylglucosamine enolpyruvate + NADPH + H+ in the cytosol. UDP-N-acetylmuramate:NADP+ oxidoreductase (EC 1.1.1.158, 1.3.1.98), encoded by fmo:C4N19_02370.
- UDP-MurNAc + NAD ⇌ NADH + H+ + UDP-N-acetylglucosamine enolpyruvate in the cytosol. UDP-N-acetylmuramate:NADP+ oxidoreductase (EC 1.1.1.158, 1.3.1.98), encoded by fmo:C4N19_02370.
- N-Acetylmuramate + Protein N-pros-phosphohistidine ⇌ 2-acetamido-3-O-[(1R)-1-carboxylatoethyl]-2-deoxy-6-O-phosphonato-beta-D-glucopyranose + Protein histidine in the cytosol. Protein-N(pai)-phosphohistidine:sugar N(pai)-phosphotransferase (EC 2.7.1.69), encoded by fmo:C4N19_08060.
- UDP-2,4-bis(acetamido)-2,4,6-trideoxy-beta-L-altropyranose + H2O ⇌ 2,4-Bis(acetamido)-2,4,6-trideoxy-beta-L-altropyranose + UDP in the cytosol. UDP-2,4-bis(acetamido)-2,4,6-trideoxy-beta-L-altropyranose hydrolase (EC 3.6.1.57), encoded by jeo:JMA_28180.
- 5-acetamido-3,5-dideoxy-D-glycero-beta-D-galacto-non-2-ulopyranosonate ⇌ N-Acetyl-D-mannosamine + Pyruvate in the cytosol. N-Acetylneuraminate pyruvate-lyase (N-acetyl-D-mannosamine-forming) (EC 4.1.3.3), encoded by fmo:C4N19_02155.
- 5-acetamido-3,5-dideoxy-D-glycero-beta-D-galacto-non-2-ulopyranosonate + CTP → CMP-N-acetylneuraminate + PPi + H+ in the cytosol. CTP:N-acetylneuraminate cytidylyltransferase (EC 2.7.7.43), encoded by asi:ASU2_10550.
- NeuNGc + CTP → CMP-NeuNGc + PPi + H+ in the cytosol. Ctp:N-Glycoloylneuraminate Cytidylyltransferase (EC 2.7.7.43), encoded by asi:ASU2_10550.
- UDP-L-Ara4O + L-Glutamate ⇌ UDP-L-Ara4N + 2-Oxoglutarate in the cytosol. rxn07474 (EC 2.6.1.87, 2.6.1.92), encoded by ded:DHBDCA_p2675.